Thiamine metabolism in Amycolatopsis mediterranei S699
Subsystem of Path2Models BMID000000140876, a genome-scale metabolic model of Amycolatopsis mediterranei S699. It holds 9 reactions and 9 genes.
The model assigns no subsystems; reactions are grouped by the KEGG pathway of their KEGG reaction, so a group may be only a fragment of its pathway. Arrows are two-way because the pipeline did not curate directions.

1. glycine oxidase (MNXR17317_i), EC 1.4.3.19
   2-iminoacetate ⇌ glycine  (intracellular)
   Genes: thiO

2. L-cysteine:[ThiI] sulfurtransferase (MNXR48815_i), EC 2.8.1.7
   L-cysteine zwitterion + [Enzyme]-cysteine ⇌ L-alanine zwitterion + [Enzyme]-S-sulfanylcysteine  (intracellular)
   Genes: RAM_RS08375 or RAM_RS14270

3. ATP:4-amino-2-methyl-5-phosphomethylpyrimidine phosphotransferase (MNXR55840_i), EC 2.7.4.7
   2-Methyl-4-amino-5-hydroxymethylpyrimidine diphosphate + ADP ⇌ ATP + 4-amino-2-methyl-5-phosphonatomethylpyrimidine(2-)  (intracellular)
   Genes: thiD or thiD

4. ATP:4-amino-5-hydroxymethyl-2-methylpyrimidine 5-phosphotransferase (MNXR2985_i), EC 2.7.1.49
   H(+) + ADP + 4-amino-2-methyl-5-phosphonatomethylpyrimidine(2-) ⇌ ATP + 4-amino-5-hydroxymethyl-2-methylpyrimidine  (intracellular)
   Genes: thiD or thiD

5. R03472 (MNXR15334_i)
   4-amino-5-hydroxymethyl-2-methylpyrimidine ⇌ 5-amino-1-(5-phosphonato-D-ribosyl)imidazol-3-ium  (intracellular)
   Genes: thiC

6. 2-methyl-4-amino-5-hydroxymethylpyrimidine-diphosphate:4-methyl-5-(2-phosphoethyl)-thiazole 2-methyl-4-aminopyridine-5-methenyltransferase (MNXR55960_i), EC 2.5.1.3
   H(+) + 2-Methyl-4-amino-5-hydroxymethylpyrimidine diphosphate + 4-methyl-5-(2-phosphonatooxyethyl)thiazole(2-) ⇌ diphosphate(3-) + thiamine(1+) monophosphate(2-)  (intracellular)
   Genes: thiE

7. ATP:thiamin-phosphate phosphotransferase (MNXR55959_i), EC 2.7.4.16
   ATP + thiamine(1+) monophosphate(2-) ⇌ ADP + Thiamine diphosphate  (intracellular)
   Genes: RAM_RS08810 or RAM_RS33930

8. Thiamin diphosphate phosphohydrolase (MNXR55934_i), EC 3.6.1.15
   H2O + Thiamine diphosphate ⇌ H(+) + thiamine(1+) monophosphate(2-) + phosphate  (intracellular)
   Genes: RAM_RS08810 or RAM_RS33930

9. 1-Deoxy-D-xylulose-5-phosphate pyruvate-lyase (carboxylating) (MNXR1819_i), EC 2.2.1.7
   H(+) + pyruvate + D-glyceraldehyde 3-phosphate ⇌ CO(2) + 1-deoxy-D-xylulose 5-phosphate(2-)  (intracellular)
   Genes: dxs